Streptomycin biosynthesis in Candidatus Kinetoplastibacterium crithidii (ex Angomonas deanei ATCC 30255)
Subsystem of Path2Models BMID000000142455, a genome-scale metabolic model of Candidatus Kinetoplastibacterium crithidii (ex Angomonas deanei ATCC 30255). It holds 4 reactions and 5 genes.
The model assigns no subsystems; reactions are grouped by the KEGG pathway of their KEGG reaction, so a group may be only a fragment of its pathway. Arrows are two-way because the pipeline did not curate directions.

1. 1D-myo-Inositol 3-phosphate phosphohydrolase, EC 3.1.3.25
   H2O + 1D-myo-inositol 3-phosphate(2-) <-> myo-inositol + phosphate  (intracellular)
   Genes: CKCE_0720 or CKCE_0773

2. dTDP-6-deoxy-L-talose:NADP+ 4-oxidoreductase, EC 1.1.1.133, 1.1.1.134
   H(+) + dTDP-4-dehydro-6-deoxy-L-mannose(2-) + NADPH <-> NADP(+) + dTDP-6-deoxy-beta-L-mannose  (intracellular)
   Genes: CKCE_0764

3. dTDP-4-dehydro-6-deoxy-D-glucose 3,5-epimerase, EC 5.1.3.13
   dTDP-4-dehydro-6-deoxy-L-mannose(2-) <-> dTDP-4-dehydro-6-deoxy-alpha-D-glucose  (intracellular)
   Genes: CKCE_0763

4. dTDPglucose 4,6-hydro-lyase, EC 4.2.1.46
   H2O + dTDP-4-dehydro-6-deoxy-alpha-D-glucose <-> dTDP-alpha-D-glucose  (intracellular)
   Genes: CKCE_0765

Genes: CKCE_0720, CKCE_0773, CKCE_0764, CKCE_0763, CKCE_0765